One subsystem of MegaModel for ASV00011 from 11 GCFs (ModelSEED/ProjectNotebooks), a genome-scale metabolic model of an organism or community that the file does not name: 3 reactions and 3 genes.
The model file names no subsystems; reactions are grouped by the subsystem or pathway that their identifiers have in BiGG, VMH, KEGG or MetaCyc, so a group may be only a fragment of its pathway.

1. Mevalonate Kinase (ATP) Cytosol
   (R)-mevalonate + ATP => (R)-5-phosphonatomevalonate(3-) + ADP + H+  (cytosol)
   Genes: LLNZ_RS02180
   MetaNetX MNXR3507

2. Phosphomevalonate Kinase, Cytosol
   (R)-5-phosphonatomevalonate(3-) + ATP => (R)-5-Diphosphomevalonate + ADP  (cytosol)
   Genes: LLNZ_RS02190
   MetaNetX MNXR69766

3. Diphosphomevalonate Decarboxylase, Cytosol
   (R)-5-Diphosphomevalonate + ATP => ADP + CO2 + Isopentenyl diphosphate + phosphate  (cytosol)
   Genes: LLNZ_RS02185
   MetaNetX MNXR68753

Subsystem: Squalene and cholesterol synthesis